EMBL GEMs Fulvimarina pelagi HTCC2506: Valine, leucine, and isoleucine metabolism
Organism: Fulvimarina pelagi HTCC2506
16 reactions and 13 genes.
The model file names no subsystems; reactions are grouped by the subsystem or pathway that their identifiers have in BiGG, VMH, KEGG or MetaCyc, so a group may be only a fragment of its pathway.

- H+ + 2 Pyruvate => (S)-2-Acetolactate + CO2 in the cytosol. Acetolactate synthase (EC 2.2.1.6), encoded by WP_007065875.1 and WP_040489338.1.
- (R)-2,3-Dihydroxy-3-methylbutanoate + Nicotinamide adenine dinucleotide phosphate <=> (S)-2-Acetolactate + H+ + Nicotinamide adenine dinucleotide phosphate - reduced in the cytosol. Ketol-acid reductoisomerase (2,3-dihydroxy-3-methylbutanoate) (EC 1.1.1.86), encoded by WP_007066506.1.
- (R)-2,3-Dihydroxy-3-methylbutanoate => 3-Methyl-2-oxobutanoate + H2O in the cytosol. Dihydroxy-acid dehydratase (2,3-dihydroxy-3-methylbutanoate) (EC 4.2.1.9), encoded by WP_007066125.1 or WP_007067028.1.
- 3-Methyl-2-oxobutanoate + Acetyl-CoA + H2O => 3-Carboxy-3-hydroxy-4-methylpentanoate + Coenzyme A + H+ in the cytosol. 2-isopropylmalate synthase (EC 2.3.3.13), encoded by WP_040489571.1.
- 2-Isopropylmaleate + H2O <=> 3-Carboxy-3-hydroxy-4-methylpentanoate in the cytosol. 2-isopropylmalate hydratase (EC 4.2.1.33), encoded by WP_007068383.1 or (WP_007068383.1 and WP_040489174.1).
- 2-Oxoglutarate + L-Valine <=> 3-Methyl-2-oxobutanoate + L-Glutamate in the cytosol. Valine transaminase (EC 2.6.1.6), encoded by WP_007068175.1 or WP_040489076.1.
- 2-Oxoglutarate + L-Isoleucine <=> (S)-3-Methyl-2-oxopentanoate + L-Glutamate in the cytosol. Isoleucine transaminase (EC 2.6.1.42), encoded by WP_007068175.1 or WP_040489076.1.
- 2-Oxoglutarate + L-Leucine <=> 4-Methyl-2-oxopentanoate + L-Glutamate in the cytosol. Leucine transaminase (EC 2.6.1.67), encoded by WP_040489076.1.
- 4-Methyl-2-oxopentanoate + L-Glutamate => 2-Oxoglutarate + L-Leucine in the cytosol. Leucine transaminase (irreversible) (EC 2.6.1.67), encoded by WP_007068175.1 or WP_040489076.1.
- 3-Carboxy-2-hydroxy-4-methylpentanoate + Nicotinamide adenine dinucleotide => 3-Carboxy-4-methyl-2-oxopentanoate + H+ + Nicotinamide adenine dinucleotide - reduced in the cytosol. 3-isopropylmalate dehydrogenase (EC 1.1.1.85), encoded by WP_007068736.1.
- 3-Carboxy-4-methyl-2-oxopentanoate + H+ => 4-Methyl-2-oxopentanoate + CO2 in the cytosol. 2-Oxo-4-methyl-3-carboxypentanoate decarboxylation (EC 1.1.1.85), spontaneous (no gene).
- 3-Carboxy-2-hydroxy-4-methylpentanoate <=> 2-Isopropylmaleate + H2O in the cytosol. 3-isopropylmalate dehydratase (EC 4.2.1.33), encoded by WP_007068383.1 or (WP_007068383.1 and WP_040489174.1).
- L-Threonine => 2-Oxobutanoate + Ammonium in the cytosol. L-threonine deaminase (EC 4.3.1.19), encoded by WP_007067712.1 or WP_007068051.1.
- 2-Oxobutanoate + H+ + Pyruvate => (S)-2-Aceto-2-hydroxybutanoate + CO2 in the cytosol. 2-aceto-2-hydroxybutanoate synthase (EC 2.2.1.6), encoded by WP_007065875.1 and WP_040489338.1.
- (S)-2-Aceto-2-hydroxybutanoate + H+ + Nicotinamide adenine dinucleotide phosphate - reduced <=> (R)-2,3-Dihydroxy-3-methylpentanoate + Nicotinamide adenine dinucleotide phosphate in the cytosol. Ketol-acid reductoisomerase (2-Acetolactate) (EC 1.1.1.86), encoded by WP_007066506.1.
- (R)-2,3-Dihydroxy-3-methylpentanoate => (S)-3-Methyl-2-oxopentanoate + H2O in the cytosol. Dihydroxy-acid dehydratase (2,3-dihydroxy-3-methylpentanoate) (EC 4.2.1.9), encoded by WP_007066125.1 or WP_007067028.1.

Genes: WP_007065875.1, WP_040489338.1, WP_007066125.1, WP_007067028.1, WP_007068175.1, WP_040489076.1, WP_007068736.1, WP_007068383.1, WP_040489174.1, WP_040489571.1, WP_007066506.1, WP_007067712.1, WP_007068051.1